Model Exported from COBRA Toolbox (JunGeng/Microbiota-D3): Valine, leucine and isoleucine biosynthesis
Organism: an organism or community that the file does not name
12 reactions and 9 genes.
The model file names no subsystems; reactions are grouped by the subsystem or pathway that their identifiers have in BiGG, VMH, KEGG or MetaCyc, so a group may be only a fragment of its pathway.

1. 3-Isopropylmalate:NAD+ oxidoreductase, EC 1.1.1.85
   NAD + 3-Isopropylmalate <=> NADH + H+ + 2-isopropyl-3-oxosuccinate  (cytosol)
   Genes: SMU_1383

2. 2-Oxo-4-methyl-3-carboxypentanoate decarboxylation
   H+ + 2-isopropyl-3-oxosuccinate => CO2 + 4-Methyl-2-oxopentanoate  (cytosol)
   Genes: non-enzymatic

3. 3-Carboxy-3-hydroxy-4-methylpentanoate 3-methyl-2-oxobutanoate-lyase, EC 2.3.3.13
   H2O + Acetyl-CoA + 3-Methyl-2-oxobutanoate => CoA + H+ + 2-Isopropylmalate  (cytosol)
   Genes: SMU_1384

4. L-Valine:pyruvate aminotransferase, EC 2.6.1.66
   L-Alanine + 3-Methyl-2-oxobutanoate <=> Pyruvate + L-Valine  (cytosol)
   Genes: SMU_1826

5. 2-aceto-2-hydroxybutanoate synthase, EC 2.2.1.6
   Pyruvate + H+ + 2-Oxobutyrate => CO2 + 2-Aceto-2-hydroxybutanoate  (cytosol)
   Genes: SMU_1452 and SMU_231 and SMU_232

6. (S)-2-Aceto-2-hydroxybutanoate:NADP+ oxidoreductase (isomerizing), EC 1.1.1.86
   2-Aceto-2-hydroxybutanoate <=> (R)-3-Hydroxy-3-methyl-2-oxopentanoate  (cytosol)
   Genes: SMU_233

7. (R)-2,3-Dihydroxy-3-methylpentanoate:NADP+ oxidoreductase, EC 1.1.1.86
   NADPH + H+ + (R)-3-Hydroxy-3-methyl-2-oxopentanoate <=> NADP + 2,3-Dihydroxy-3-methylvalerate  (cytosol)
   Genes: SMU_233

8. (R)-2,3-Dihydroxy-3-methylpentanoate hydro-lyase, EC 4.2.1.9
   2,3-Dihydroxy-3-methylvalerate => H2O + (S)-3-Methyl-2-oxopentanoate  (cytosol)
   Genes: SMU_2128

9. (S)-2-acetolactate pyruvate-lyase (carboxylating), EC 2.2.1.6
   2 Pyruvate + H+ => CO2 + (S)-2-Acetolactate  (cytosol)
   Genes: SMU_1452 and SMU_231 and SMU_232

10. (S)-2-Acetolactate methylmutase, EC 1.1.1.86
   (S)-2-Acetolactate <=> 2-Oxo-3-hydroxyisovalerate  (cytosol)
   Genes: SMU_233

11. (R)-2,3-Dihydroxy-3-methylbutanoate:NADP+ oxidoreductase, EC 1.1.1.86
   NADPH + H+ + 2-Oxo-3-hydroxyisovalerate <=> NADP + (R)-2,3-Dihydroxy-isovalerate  (cytosol)
   Genes: SMU_233

12. (R)-2,3-Dihydroxy-3-methylbutanoate hydro-lyase, EC 4.2.1.9
   (R)-2,3-Dihydroxy-isovalerate => H2O + 3-Methyl-2-oxobutanoate  (cytosol)
   Genes: SMU_2128